AGORA2 Clostridium perfringens str 13: Transport, extracellular (part 1 of 3)
Organism: Clostridium perfringens str 13
492 reactions and 125 genes.

- 1-hydroxy S-ibuprofen-glucuronide [extracellular space] -> 1-hydroxy S-ibuprofen-glucuronide [cytosol]. Transport of D-Glucuronate (in),1-hydroxy S-ibuprofen-glucuronide, encoded by 195102.6.211_58.peg.
- 1-hydroxy S-ibuprofen [cytosol] -> 1-hydroxy S-ibuprofen [extracellular space]. beta-glucuronidase reaction product export,1-hydroxy S-ibuprofen, no gene assigned.
- 1-OH-midazolam-glucuronide [extracellular space] -> 1-OH-midazolam-glucuronide [cytosol]. transport of D-Glucuronate 1-OH-midazolam-glucuronide, encoded by 195102.6.211_58.peg.
- 1-OH-midazolam [cytosol] -> 1-OH-midazolam [extracellular space]. beta-glucuronidase reaction product export 1-OH-midazolam, no gene assigned.
- 2-hydroxy-atorvastatin-acyl-glucuronide [extracellular space] -> 2-hydroxy-atorvastatin-acyl-glucuronide [cytosol]. transport of D-Glucuronate 2-hydroxy-atorvastatin-acyl-glucuronide, encoded by 195102.6.211_58.peg.
- 2-hydroxy-atorvastatin-acid / ortho-hydroxy-atorvastatin acid [cytosol] -> 2-hydroxy-atorvastatin-acid / ortho-hydroxy-atorvastatin acid [extracellular space]. beta-glucuronidase reaction product export 2-hydroxy-atorvastatin-acid / ortho-hydroxy-atorvastatin acid, no gene assigned.
- 2-hydroxy-atorvastatin-lactone-glucuronide [extracellular space] -> 2-hydroxy-atorvastatin-lactone-glucuronide [cytosol]. transport of D-Glucuronate 2-hydroxy-atorvastatin-lactone-glucuronide, encoded by 195102.6.211_58.peg.
- 2-hydroxy-atorvastatin-lactone / ortho-hydroxy-atorvastatin lactone [cytosol] -> 2-hydroxy-atorvastatin-lactone / ortho-hydroxy-atorvastatin lactone [extracellular space]. beta-glucuronidase reaction product export 2-hydroxy-atorvastatin-lactone / ortho-hydroxy-atorvastatin lactone, no gene assigned.
- 2-hydroxy S-ibuprofen-glucuronide [extracellular space] -> 2-hydroxy S-ibuprofen-glucuronide [cytosol]. Transport of D-Glucuronate (in),2-hydroxy S-ibuprofen-glucuronide, encoded by 195102.6.211_58.peg.
- 2-hydroxy-S-ibuprofen [cytosol] -> 2-hydroxy-S-ibuprofen [extracellular space]. beta-glucuronidase reaction product export,2-hydroxy-S-ibuprofen, no gene assigned.
- 2-Hydroxy Carbamazepine Glucuronide [extracellular space] -> 2-Hydroxy Carbamazepine Glucuronide [cytosol]. transport of D-Glucuronate 2-Hydroxy Carbamazepine Glucuronide, encoded by 195102.6.211_58.peg.
- 2-Hydroxycarbamazepine [cytosol] -> 2-Hydroxycarbamazepine [extracellular space]. beta-glucuronidase reaction product export 2-Hydroxycarbamazepine, no gene assigned.
- 2-Hydroxymetronidazole Glucuronide [extracellular space] -> 2-Hydroxymetronidazole Glucuronide [cytosol]. transport of D-Glucuronate 2-Hydroxymetronidazole Glucuronide, encoded by 195102.6.211_58.peg.
- 2-Hydroxymetronidazole [cytosol] -> 2-Hydroxymetronidazole [extracellular space]. beta-glucuronidase reaction product export 2-Hydroxymetronidazole, no gene assigned.
- 3-hydroxy S-ibuprofen-glucuronide [extracellular space] -> 3-hydroxy S-ibuprofen-glucuronide [cytosol]. Transport of D-Glucuronate (in),3-hydroxy S-ibuprofen-glucuronide, encoded by 195102.6.211_58.peg.
- 3-hydroxy S-ibuprofen [cytosol] -> 3-hydroxy S-ibuprofen [extracellular space]. beta-glucuronidase reaction product export,3-hydroxy S-ibuprofen, no gene assigned.
- 3-methoxy-acetaminophen [cytosol] -> 3-methoxy-acetaminophen [extracellular space]. beta-glucuronidase reaction product export 3-methoxy-acetaminophen, no gene assigned.
- 3-Hydroxy Carbamazepine Glucuronide [extracellular space] -> 3-Hydroxy Carbamazepine Glucuronide [cytosol]. transport of D-Glucuronate 3-Hydroxy Carbamazepine Glucuronide, encoded by 195102.6.211_58.peg.
- 3-Hydroxycarbamazepine [cytosol] -> 3-Hydroxycarbamazepine [extracellular space]. beta-glucuronidase reaction product export 3-Hydroxycarbamazepine, no gene assigned.
- 3-Hydroxydesloratadine Glucuronide [extracellular space] -> 3-Hydroxydesloratadine Glucuronide [cytosol]. transport of D-Glucuronate 3-Hydroxydesloratadine Glucuronide, encoded by 195102.6.211_58.peg.
- 3-Hydroxydesloratadine [cytosol] -> 3-Hydroxydesloratadine [extracellular space]. beta-glucuronidase reaction product export 3-Hydroxydesloratadine, no gene assigned.
- 3-Hydroxy N-Desethylamiodarone Glucuronide (3-Hydroxy_MDEA_Glc) (M15) [extracellular space] -> 3-Hydroxy N-Desethylamiodarone Glucuronide (3-Hydroxy_MDEA_Glc) (M15) [cytosol]. transport of D-Glucuronate 3-Hydroxy N-Desethylamiodarone Glucuronide (3-Hydroxy_MDEA_Glc) (M15), encoded by 195102.6.211_58.peg.
- 3-Hydroxy N-Desethylamiodarone (3-Hydroxy_MDEA) (M8) [cytosol] -> 3-Hydroxy N-Desethylamiodarone (3-Hydroxy_MDEA) (M8) [extracellular space]. beta-glucuronidase reaction product export 3-Hydroxy N-Desethylamiodarone (3-Hydroxy_MDEA) (M8), no gene assigned.
- 3-Hydroxymorphinan O-Glucuronide [extracellular space] -> 3-Hydroxymorphinan O-Glucuronide [cytosol]. transport of D-Glucuronate 3-Hydroxymorphinan O-Glucuronide, encoded by 195102.6.211_58.peg.
- 3-Hydroxymorphinan [cytosol] -> 3-Hydroxymorphinan [extracellular space]. beta-glucuronidase reaction product export 3-Hydroxymorphinan, no gene assigned.
- 4-Dehydroxytempol 1-O-Glucuronide [extracellular space] -> 4-Dehydroxytempol 1-O-Glucuronide [cytosol]. transport of D-Glucuronate 4-Dehydroxytempol 1-O-Glucuronide, encoded by 195102.6.211_58.peg.
- 4-Dehydroxytempol [cytosol] -> 4-Dehydroxytempol [extracellular space]. beta-glucuronidase reaction product export 4-Dehydroxytempol, no gene assigned.
- 4-OH-midazolam-glucuronide [extracellular space] -> 4-OH-midazolam-glucuronide [cytosol]. transport of D-Glucuronate 4-OH-midazolam-glucuronide, encoded by 195102.6.211_58.peg.
- 4-OH-midazolam [cytosol] -> 4-OH-midazolam [extracellular space]. beta-glucuronidase reaction product export 4-OH-midazolam, no gene assigned.
- 4-Hydroxydiclofenac Glucuronide [extracellular space] -> 4-Hydroxydiclofenac Glucuronide [cytosol]. transport of D-Glucuronate 4-Hydroxydiclofenac Glucuronide, encoded by 195102.6.211_58.peg.
- 4-Hydroxydiclofenac [cytosol] -> 4-Hydroxydiclofenac [extracellular space]. beta-glucuronidase reaction product export 4-Hydroxydiclofenac, no gene assigned.
- 4-Hydroxybenzyl Ketoprofen Glucuronide [extracellular space] -> 4-Hydroxybenzyl Ketoprofen Glucuronide [cytosol]. transport of D-Glucuronate 4-Hydroxybenzyl Ketoprofen Glucuronide, encoded by 195102.6.211_58.peg.
- 4-Hydroxybenzyl Ketoprofen [cytosol] -> 4-Hydroxybenzyl Ketoprofen [extracellular space]. beta-glucuronidase reaction product export 4-Hydroxybenzyl Ketoprofen, no gene assigned.
- 4-Hydroxy Levamisole Glucuronide [extracellular space] -> 4-Hydroxy Levamisole Glucuronide [cytosol]. transport of D-Glucuronate 4-Hydroxy Levamisole Glucuronide, encoded by 195102.6.211_58.peg.
- 4-Hydroxy Levamisole (M1) [cytosol] -> 4-Hydroxy Levamisole (M1) [extracellular space]. beta-glucuronidase reaction product export 4-Hydroxy Levamisole (M1), no gene assigned.
- 4-Hydroxymethamphetamine Glucuronide [extracellular space] -> 4-Hydroxymethamphetamine Glucuronide [cytosol]. transport of D-Glucuronate 4-Hydroxymethamphetamine Glucuronide, encoded by 195102.6.211_58.peg.
- 4-Hydroxymethamphetamine [cytosol] -> 4-Hydroxymethamphetamine [extracellular space]. beta-glucuronidase reaction product export 4-Hydroxymethamphetamine, no gene assigned.
- 4-Hydroxypropranolol Glucuronide [extracellular space] -> 4-Hydroxypropranolol Glucuronide [cytosol]. transport of D-Glucuronate 4-Hydroxypropranolol Glucuronide, encoded by 195102.6.211_58.peg.
- 4-Hydroxypropanolol [cytosol] -> 4-Hydroxypropanolol [extracellular space]. beta-glucuronidase reaction product export 4-Hydroxypropanolol, no gene assigned.
- 4-Hydroxy Triazolam Glucuronide [extracellular space] -> 4-Hydroxy Triazolam Glucuronide [cytosol]. transport of D-Glucuronate 4-Hydroxy Triazolam Glucuronide, encoded by 195102.6.211_58.peg.
- 4-Hydroxytriazolam [cytosol] -> 4-Hydroxytriazolam [extracellular space]. beta-glucuronidase reaction product export 4-Hydroxytriazolam, no gene assigned.
- 4-Hydroxyvoriconazole Glucuronide [extracellular space] -> 4-Hydroxyvoriconazole Glucuronide [cytosol]. transport of D-Glucuronate 4-Hydroxyvoriconazole Glucuronide, encoded by 195102.6.211_58.peg.
- 4-Hydroxyvoriconazole [cytosol] -> 4-Hydroxyvoriconazole [extracellular space]. beta-glucuronidase reaction product export 4-Hydroxyvoriconazole, no gene assigned.
- 5-Fluorouracil [extracellular space] <-> 5-Fluorouracil [cytosol]. 5-Fluorouracil transport via Faciliated Diffusion, no gene assigned.
- 5-Methylthioadenosine [extracellular space] <-> 5-Methylthioadenosine [cytosol]. Transport of 5-S-Methyl-5-Thioadenosine, no gene assigned.
- 5-hydroxy-fluvastatin-glucuronide [extracellular space] -> 5-hydroxy-fluvastatin-glucuronide [cytosol]. transport of D-Glucuronate 5-hydroxy-fluvastatin-glucuronide, encoded by 195102.6.211_58.peg.
- 5-hydroxy-fluvastatin [cytosol] -> 5-hydroxy-fluvastatin [extracellular space]. beta-glucuronidase reaction product export 5-hydroxy-fluvastatin, no gene assigned.
- 5-Hydroxy-Sulfapyridine-O-Glucuronide [extracellular space] -> 5-Hydroxy-Sulfapyridine-O-Glucuronide [cytosol]. transport of D-Glucuronate 5-Hydroxy-Sulfapyridine-O-Glucuronide, encoded by 195102.6.211_58.peg.
- 5-Hydroxy-Sulfapyridine [cytosol] -> 5-Hydroxy-Sulfapyridine [extracellular space]. beta-glucuronidase reaction product export 5-Hydroxy-Sulfapyridine, no gene assigned.
- 6-beta-OH-gliclazide-glucuronide [extracellular space] -> 6-beta-OH-gliclazide-glucuronide [cytosol]. transport of D-Glucuronate 6-beta-OH-gliclazide-glucuronide, encoded by 195102.6.211_58.peg.
- 6-beta-OH-gliclazide [cytosol] -> 6-beta-OH-gliclazide [extracellular space]. beta-glucuronidase reaction product export 6-beta-OH-gliclazide, no gene assigned.
- 6-hydroxy-fluvastatin-glucuronide [extracellular space] -> 6-hydroxy-fluvastatin-glucuronide [cytosol]. transport of D-Glucuronate 6-hydroxy-fluvastatin-glucuronide, encoded by 195102.6.211_58.peg.
- 6-hydroxy-fluvastatin [cytosol] -> 6-hydroxy-fluvastatin [extracellular space]. beta-glucuronidase reaction product export 6-hydroxy-fluvastatin, no gene assigned.
- 7-beta-OH-gliclazide-glucuronide [extracellular space] -> 7-beta-OH-gliclazide-glucuronide [cytosol]. Transport of D-Glucuronate (in),7-beta-OH-gliclazide-glucuronide, encoded by 195102.6.211_58.peg.
- 7-beta-OH-gliclazide [cytosol] -> 7-beta-OH-gliclazide [extracellular space]. beta-glucuronidase reaction product export,7-beta-OH-gliclazide, no gene assigned.
- 7-hydroxy-Efavirenz Glucuronide [extracellular space] -> 7-hydroxy-Efavirenz Glucuronide [cytosol]. transport of D-Glucuronate 7-hydroxy-Efavirenz Glucuronide, encoded by 195102.6.211_58.peg.
- 7-hydroxy-Efavirenz [cytosol] -> 7-hydroxy-Efavirenz [extracellular space]. beta-glucuronidase reaction product export 7-hydroxy-Efavirenz, no gene assigned.
- 8,14-Dihydroxyefavirenz Glucuronide [extracellular space] -> 8,14-Dihydroxyefavirenz Glucuronide [cytosol]. transport of D-Glucuronate 8 14-Dihydroxyefavirenz Glucuronide, encoded by 195102.6.211_58.peg.
- 8,14-Dihydroxyefavirenz [cytosol] -> 8,14-Dihydroxyefavirenz [extracellular space]. beta-glucuronidase reaction product export 8 14-Dihydroxyefavirenz, no gene assigned.
- 8-hydroxy-Efavirenz Glucuronide [extracellular space] -> 8-hydroxy-Efavirenz Glucuronide [cytosol]. transport of D-Glucuronate 8-hydroxy-Efavirenz Glucuronide, encoded by 195102.6.211_58.peg.
- 8-hydroxy-Efavirenz [cytosol] -> 8-hydroxy-Efavirenz [extracellular space]. beta-glucuronidase reaction product export 8-hydroxy-Efavirenz, no gene assigned.
- Acetaldehyde [extracellular space] <-> Acetaldehyde [cytosol]. Acetaldehyde Reversible Transport, no gene assigned.
- N-acetyl-D-glucosamine [extracellular space] + Phosphoenolpyruvate [cytosol] -> N-acetyl-D-glucosamine 6-phosphate(2-) [cytosol] + Pyruvate [cytosol]. N-Acetyl-D-glucosamine transport via PEP:Pyr PTS (EC 2.7.1.69), encoded by unknown genes and CPE_RS12255 and unknown gene.
- Acetaminophen glucuronide [extracellular space] -> Acetaminophen glucuronide [cytosol]. transport of D-Glucuronate Acetaminophen glucuronide, encoded by 195102.6.211_58.peg.
- Acetaminophen Glucuronide [extracellular space] -> Acetaminophen Glucuronide [cytosol]. transport of D-Glucuronate Acetaminophen Glucuronide, encoded by 195102.6.211_58.peg.
- acetaminophen/ paracetamol [cytosol] -> acetaminophen/ paracetamol [extracellular space]. beta-glucuronidase reaction product export Acetaminophen, no gene assigned.
- N-acetylneuraminate [extracellular space] + ATP [cytosol] + Water [cytosol] -> N-acetylneuraminate [cytosol] + ADP [cytosol] + proton [cytosol] + hydrogenphosphate [cytosol]. N-acetylneuraminic acid uptake via ABC transporter, no gene assigned.
- Acetyl 4-Aminobenzoylglycine Glucuronide [extracellular space] -> Acetyl 4-Aminobenzoylglycine Glucuronide [cytosol]. transport of D-Glucuronate Acetyl 4-Aminobenzoylglycine Glucuronide, encoded by 195102.6.211_58.peg.
- Acetyl 4-Aminobenzoylglycine [cytosol] -> Acetyl 4-Aminobenzoylglycine [extracellular space]. beta-glucuronidase reaction product export Acetyl 4-Aminobenzoylglycine, no gene assigned.
- Acetate [extracellular space] <-> Acetate [cytosol]. acetate transporter, no gene assigned.
- Adenine [extracellular space] + proton [extracellular space] -> Adenine [cytosol] + proton [cytosol]. adenine transport in via proton symport, no gene assigned.
- Adenosylcobalamin [extracellular space] + ATP [cytosol] + Water [cytosol] -> Adenosylcobalamin [cytosol] + ADP [cytosol] + proton [cytosol] + hydrogenphosphate [cytosol]. Adenosylcobalamin transport via ABC system, encoded by 195102.6.1111_54.peg or 195102.6.1287_54.peg or 195102.6.1288_54.peg or 195102.6.1289_56.peg or 195102.6.1290_55.peg.
- L-alanyl-L-aspartate [extracellular space] + ATP [cytosol] + Water [cytosol] -> ADP [cytosol] + L-alanyl-L-aspartate [cytosol] + proton [cytosol] + hydrogenphosphate [cytosol]. L-alanyl-L-aspartate transport via ABC system, encoded by CPE_RS11775 or CPE_RS11785 or CPE_RS11780 or (CPE_RS11795 or CPE_RS11710).
- L-alanyl-L-glutamine [extracellular space] + ATP [cytosol] + Water [cytosol] -> ADP [cytosol] + L-alanyl-L-glutamine [cytosol] + proton [cytosol] + hydrogenphosphate [cytosol]. L-alanyl-L-glutamine transport via ABC system, encoded by CPE_RS11775 or CPE_RS11785 or CPE_RS11780 or (CPE_RS11710 or CPE_RS11795).
- L-alanyl-L-glutamate [extracellular space] + ATP [cytosol] + Water [cytosol] -> ADP [cytosol] + L-alanyl-L-glutamate [cytosol] + proton [cytosol] + hydrogenphosphate [cytosol]. L-alanyl-L-glutamate transport via ABC system, encoded by CPE_RS11775 or CPE_RS11785 or CPE_RS11780 or (CPE_RS11795 or CPE_RS11710).
- L-alanylglycine [extracellular space] + ATP [cytosol] + Water [cytosol] -> ADP [cytosol] + L-alanylglycine [cytosol] + proton [cytosol] + hydrogenphosphate [cytosol]. L-alanylglycine transport via ABC system, encoded by CPE_RS11775 or CPE_RS11785 or CPE_RS11780 or (CPE_RS11710 or CPE_RS11795).
- L-alanyl-L-histidine [extracellular space] + ATP [cytosol] + Water [cytosol] -> ADP [cytosol] + L-alanyl-L-histidine [cytosol] + proton [cytosol] + hydrogenphosphate [cytosol]. L-alanyl-L-histidine transport via ABC system, encoded by CPE_RS11775 or CPE_RS11785 or CPE_RS11780 or (CPE_RS11710 or CPE_RS11795).
- L-alanyl-L-leucine [extracellular space] + ATP [cytosol] + Water [cytosol] -> ADP [cytosol] + L-alanyl-L-leucine [cytosol] + proton [cytosol] + hydrogenphosphate [cytosol]. L-alanyl-L-leucine transport via ABC system, encoded by CPE_RS11775 or CPE_RS11785 or CPE_RS11780 or (CPE_RS11795 or CPE_RS11710).
- L-alanyl-L-threonine [extracellular space] + ATP [cytosol] + Water [cytosol] -> ADP [cytosol] + L-alanyl-L-threonine [cytosol] + proton [cytosol] + hydrogenphosphate [cytosol]. L-alanyl-L-threonine transport via ABC system, encoded by CPE_RS11775 or CPE_RS11785 or CPE_RS11780 or (CPE_RS11795 or CPE_RS11710).
- L-alanine [extracellular space] + proton [extracellular space] <-> L-alanine [cytosol] + proton [cytosol]. L-Alanine Reversible Transport via Proton Symport, encoded by CPE_RS10085.
- 4-Hydroxyalprazolam Glucuronide [extracellular space] -> 4-Hydroxyalprazolam Glucuronide [cytosol]. transport of D-Glucuronate 4-Hydroxyalprazolam Glucuronide, encoded by 195102.6.211_58.peg.
- 4-Hydroxyalprazolam [cytosol] -> 4-Hydroxyalprazolam [extracellular space]. beta-glucuronidase reaction product export 4-Hydroxyalprazolam, no gene assigned.
- Alpha-Hydroxyalprazolam Glucuronide [extracellular space] -> Alpha-Hydroxyalprazolam Glucuronide [cytosol]. transport of D-Glucuronate Alpha-Hydroxyalprazolam Glucuronide, encoded by 195102.6.211_58.peg.
- Alpha-Hydroxyalprazolam [cytosol] -> Alpha-Hydroxyalprazolam [extracellular space]. beta-glucuronidase reaction product export Alpha-Hydroxyalprazolam, no gene assigned.
- Desmethylalfentanil Glucuronide (AM14 Glucuronide) [extracellular space] -> Desmethylalfentanil Glucuronide (AM14 Glucuronide) [cytosol]. transport of D-Glucuronate Desmethylalfentanil Glucuronide (AM14 Glucuronide), encoded by 195102.6.211_58.peg.
- Desmethylalfentanil (AM14) [cytosol] -> Desmethylalfentanil (AM14) [extracellular space]. beta-glucuronidase reaction product export Desmethylalfentanil (AM14), no gene assigned.
- AM1c (cyclosporine) [cytosol] -> AM1c (cyclosporine) [extracellular space]. beta-glucuronidase reaction product export AM1c (cyclosporine), no gene assigned.
- AM1c-glucuronide (cyclosporine) [extracellular space] -> AM1c-glucuronide (cyclosporine) [cytosol]. transport of D-Glucuronate AM1c-glucuronide (cyclosporine), encoded by 195102.6.211_58.peg.
- N-(4-Hydroxyphenyl)Propanamide Glucuronide (AM5 Glucuronide) [extracellular space] -> N-(4-Hydroxyphenyl)Propanamide Glucuronide (AM5 Glucuronide) [cytosol]. transport of D-Glucuronate N-(4-Hydroxyphenyl)Propanamide Glucuronide (AM5 Glucuronide), encoded by 195102.6.211_58.peg.
- N-(4-Hydroxyphenyl)Propanamide (AM5) [cytosol] -> N-(4-Hydroxyphenyl)Propanamide (AM5) [extracellular space]. beta-glucuronidase reaction product export N-(4-Hydroxyphenyl)Propanamide (AM5), no gene assigned.
- Desmethylnoralfentanil Glucuronide (AM6 Glucuronide) [extracellular space] -> Desmethylnoralfentanil Glucuronide (AM6 Glucuronide) [cytosol]. transport of D-Glucuronate Desmethylnoralfentanil Glucuronide (AM6 Glucuronide), encoded by 195102.6.211_58.peg.
- Desmethylnoralfentanil (AM6) [cytosol] -> Desmethylnoralfentanil (AM6) [extracellular space]. beta-glucuronidase reaction product export Desmethylnoralfentanil (AM6), no gene assigned.
- Carboxylamiodarone Glucuronide (M19) [extracellular space] -> Carboxylamiodarone Glucuronide (M19) [cytosol]. transport of D-Glucuronate Carboxylamiodarone Glucuronide (M19), encoded by 195102.6.211_58.peg.
- Carboxylamiodarone (M12) [cytosol] -> Carboxylamiodarone (M12) [extracellular space]. beta-glucuronidase reaction product export Carboxylamiodarone (M12), no gene assigned.
- Amiodarone Glucuronide (M16) [extracellular space] -> Amiodarone Glucuronide (M16) [cytosol]. transport of D-Glucuronate Amiodarone Glucuronide (M16), encoded by 195102.6.211_58.peg.
- Amiodarone [cytosol] -> Amiodarone [extracellular space]. beta-glucuronidase reaction product export Amiodarone, no gene assigned.
- Amantadine M6 Glucuronide [extracellular space] -> Amantadine M6 Glucuronide [cytosol]. transport of D-Glucuronate Amantadine M6 Glucuronide, encoded by 195102.6.211_58.peg.
- Oxidation Product Of M3 M6 [cytosol] -> Oxidation Product Of M3 M6 [extracellular space]. beta-glucuronidase reaction product export Oxidation Product Of M3 M6, no gene assigned.
- 4-Aminobenzoylglycine Glucuronide [extracellular space] -> 4-Aminobenzoylglycine Glucuronide [cytosol]. transport of D-Glucuronate 4-Aminobenzoylglycine Glucuronide, encoded by 195102.6.211_58.peg.
- 4-Aminobenzoylglycine [cytosol] -> 4-Aminobenzoylglycine [extracellular space]. beta-glucuronidase reaction product export 4-Aminobenzoylglycine, no gene assigned.
- Arbutin [extracellular space] + Phosphoenolpyruvate [cytosol] -> Arbutin 6-phosphate [cytosol] + Pyruvate [cytosol]. arbutin transport via PEP:Pyr PTS, encoded by unknown genes and CPE_RS12255 and unknown gene.
- L-arabinose [extracellular space] + ATP [cytosol] + Water [cytosol] -> ADP [cytosol] + L-arabinose [cytosol] + proton [cytosol] + hydrogenphosphate [cytosol]. L-arabinose transport via ABC system (EC 3.6.3.17), encoded by ((CPE_RS10655 or CPE_RS06590 or CPE_RS05480 or CPE_RS05495) and unknown gene and CPE_RS10675) or CPE_RS12195.
- L-arginine [extracellular space] + ATP [cytosol] + Water [cytosol] -> ADP [cytosol] + L-arginine [cytosol] + proton [cytosol] + hydrogenphosphate [cytosol]. L-arginine transport via ABC system (EC 3.6.3.21), encoded by 195102.6.661_30.peg or 195102.6.662_30.peg or 195102.6.663_27.peg.
- L-arginine [extracellular space] + Ornithine [cytosol] <-> L-arginine [cytosol] + Ornithine [extracellular space]. Y+Lat2 Utilized Transport, encoded by 195102.6.1053.peg or 195102.6.227.peg or 195102.6.448.peg.
- L-arginine [extracellular space] + proton [extracellular space] -> L-arginine [cytosol] + proton [cytosol]. L arginine transport in via proton symport, no gene assigned.
- L-aspartate [extracellular space] + proton [extracellular space] <-> L-aspartate [cytosol] + proton [cytosol]. L-aspartate reversible transport via proton symport, encoded by CPE_RS04200.
- atorvastatin-acid [cytosol] -> atorvastatin-acid [extracellular space]. beta-glucuronidase reaction product export atorvastatin-acid, no gene assigned.
- atorvastatin-acyl-glucuronide / G2 [extracellular space] -> atorvastatin-acyl-glucuronide / G2 [cytosol]. transport of D-Glucuronate atorvastatin-acyl-glucuronide / G2, encoded by 195102.6.211_58.peg.
- atorvastatin-ether-glucuronide -G1 [extracellular space] -> atorvastatin-ether-glucuronide -G1 [cytosol]. transport of D-Glucuronate atorvastatin-ether-glucuronide -G1, encoded by 195102.6.211_58.peg.
- atorvastatin-lactone-ether-glucuronide / G3 [extracellular space] -> atorvastatin-lactone-ether-glucuronide / G3 [cytosol]. transport of D-Glucuronate atorvastatin-lactone-ether-glucuronide / G3, encoded by 195102.6.211_58.peg.
- atorvastatin-lactone [cytosol] -> atorvastatin-lactone [extracellular space]. beta-glucuronidase reaction product export atorvastatin-lactone, no gene assigned.
- (R)-3-hydroxybutyrate [extracellular space] <-> (R)-3-hydroxybutyrate [cytosol]. Transport of (R)-3-hydroxybutanoate [extraorganism-cytosol](passive), encoded by CPE_RS04255.
- Bis-(P-Hydroxy-Phenyl)-Pyridyl-2-Methane Glucuronide [extracellular space] -> Bis-(P-Hydroxy-Phenyl)-Pyridyl-2-Methane Glucuronide [cytosol]. transport of D-Glucuronate Bis-(P-Hydroxy-Phenyl)-Pyridyl-2-Methane Glucuronide, encoded by 195102.6.211_58.peg.
- (Bis-(P-Hydroxyphenyl)-Pyridyl-2-Methane [cytosol] -> (Bis-(P-Hydroxyphenyl)-Pyridyl-2-Methane [extracellular space]. beta-glucuronidase reaction product export (Bis-(P-Hydroxyphenyl)-Pyridyl-2-Methane, no gene assigned.
- Cholate [extracellular space] + proton [extracellular space] <-> Cholate [cytosol] + proton [cytosol]. Bile acid transport, cholate, no gene assigned.
- chenodeoxycholate [extracellular space] + proton [extracellular space] <-> chenodeoxycholate [cytosol] + proton [cytosol]. Bile acid transport, chenodeoxycholate, no gene assigned.
- BILR 355 [cytosol] -> BILR 355 [extracellular space]. beta-glucuronidase reaction product export BILR 355, no gene assigned.
- BILR M10 [extracellular space] -> BILR M10 [cytosol]. transport of D-Glucuronate BILR M10, encoded by 195102.6.211_58.peg.
- BILR M12 [extracellular space] -> BILR M12 [cytosol]. transport of D-Glucuronate BILR M12, encoded by 195102.6.211_58.peg.
- BILR M14 [cytosol] -> BILR M14 [extracellular space]. beta-glucuronidase reaction product export BILR M14, no gene assigned.
- BILR M15 [extracellular space] -> BILR M15 [cytosol]. transport of D-Glucuronate BILR M15, encoded by 195102.6.211_58.peg.
- BILR M16 [extracellular space] -> BILR M16 [cytosol]. transport of D-Glucuronate BILR M16, encoded by 195102.6.211_58.peg.
- BILR M7 [cytosol] -> BILR M7 [extracellular space]. beta-glucuronidase reaction product export BILR M7, no gene assigned.
- Bosentan Glucuronide [extracellular space] -> Bosentan Glucuronide [cytosol]. transport of D-Glucuronate Bosentan Glucuronide, encoded by 195102.6.211_58.peg.
- Bosentan [cytosol] -> Bosentan [extracellular space]. beta-glucuronidase reaction product export Bosentan, no gene assigned.
- ATP [cytosol] + Biotin [extracellular space] + Water [cytosol] -> ADP [cytosol] + Biotin [cytosol] + proton [cytosol] + hydrogenphosphate [cytosol]. Biotin transport via ABC system, encoded by 195102.6.1614_16.peg.
- Butyrate [extracellular space] + proton [extracellular space] <-> Butyrate [cytosol] + proton [cytosol]. Butyrate Transport via Proton Symport, Reversible, no gene assigned.
- Benzoic Acid Glucuronide [extracellular space] -> Benzoic Acid Glucuronide [cytosol]. transport of D-Glucuronate Benzoic acid glucuronide, encoded by 195102.6.211_58.peg.
- benzoate [cytosol] -> benzoate [extracellular space]. beta-glucuronidase reaction product export Benzoate, no gene assigned.
- 1,5-Diaminopentane [cytosol] + proton [extracellular space] + L-lysine [extracellular space] <-> 1,5-Diaminopentane [extracellular space] + proton [cytosol] + L-lysine [cytosol]. Lysine/Cadaverine antiporter, encoded by CPE_RS00655.
- S-carboxy ibuprofen glucuronide [extracellular space] -> S-carboxy ibuprofen glucuronide [cytosol]. Transport of D-Glucuronate (in),S-carboxy ibuprofen glucuronide, encoded by 195102.6.211_58.peg.
- S-carboxy ibuprofen [cytosol] -> S-carboxy ibuprofen [extracellular space]. beta-glucuronidase reaction product export,S-carboxy ibuprofen, no gene assigned.
- calcium(2+) [extracellular space] + proton [cytosol] -> calcium(2+) [cytosol] + proton [extracellular space]. Calcium transport via proton antiport, irreversible, encoded by CPE_RS08095 or WP_003472725.1 or CPE_RS07160.
- ATP [cytosol] + Cob(I)alamin [extracellular space] + Water [cytosol] -> ADP [cytosol] + Cob(I)alamin [cytosol] + proton [cytosol] + hydrogenphosphate [cytosol]. Cob(1)alamin transport via ABC system (EC 3.6.3.33), encoded by (CPE_RS05555 or CPE_RS06395) and unknown gene and (CPE_RS04365 or CPE_RS05560) and (CPE_RS06400 or CPE_RS05550).
- ATP [cytosol] + Cob(II)alamin [extracellular space] + Water [cytosol] -> ADP [cytosol] + Cob(II)alamin [cytosol] + proton [cytosol] + hydrogenphosphate [cytosol]. Cob(II)alamin transport via ABC system, encoded by (CPE_RS05555 or CPE_RS06395) and (CPE_RS05550 or CPE_RS06400) and (CPE_RS04365 or CPE_RS05560).
- Carbamazepine Glucuronide [extracellular space] -> Carbamazepine Glucuronide [cytosol]. transport of D-Glucuronate Carbamazepine Glucuronide, encoded by 195102.6.211_58.peg.
- Carbamazepine [cytosol] -> Carbamazepine [extracellular space]. beta-glucuronidase reaction product export Carbamazepine, no gene assigned.
- CD6168 Glucuronide [extracellular space] -> CD6168 Glucuronide [cytosol]. transport of D-Glucuronate CD6168 Glucuronide, encoded by 195102.6.211_58.peg.
- CD6168 [cytosol] -> CD6168 [extracellular space]. beta-glucuronidase reaction product export CD6168, no gene assigned.
- cellobiose [extracellular space] + Phosphoenolpyruvate [cytosol] -> 6-Phospho-beta-D-glucosyl-(1,4)-D-glucose [cytosol] + Pyruvate [cytosol]. cellobiose transport via PEPPyr PTS, encoded by (CPE_RS13430 and unknown gene) or CPE_RS11440.
- ATP [cytosol] + L-cysteinylglycine [extracellular space] + Water [cytosol] -> ADP [cytosol] + L-cysteinylglycine [cytosol] + proton [cytosol] + hydrogenphosphate [cytosol]. L-cysteinylglycine transport via ABC system, encoded by CPE_RS11775 or CPE_RS11785 or CPE_RS11780 or (CPE_RS11710 or CPE_RS11795).
- Chloramphenicol 3-Glucuronide [extracellular space] -> Chloramphenicol 3-Glucuronide [cytosol]. transport of D-Glucuronate Chloramphenicol 3-Glucuronide, encoded by 195102.6.211_58.peg.
- Carboxycelecoxib Glucuronide [extracellular space] -> Carboxycelecoxib Glucuronide [cytosol]. transport of D-Glucuronate Carboxycelecoxib Glucuronide, encoded by 195102.6.211_58.peg.
- Carboxycelecoxib [cytosol] -> Carboxycelecoxib [extracellular space]. beta-glucuronidase reaction product export Carboxycelecoxib, no gene assigned.
- Celecoxib Glucuronide [extracellular space] -> Celecoxib Glucuronide [cytosol]. transport of D-Glucuronate Celecoxib Glucuronide, encoded by 195102.6.211_58.peg.
- Celecoxib [cytosol] -> Celecoxib [extracellular space]. beta-glucuronidase reaction product export Celecoxib, no gene assigned.
- Clopidogrel Carboxylic Acid [cytosol] -> Clopidogrel Carboxylic Acid [extracellular space]. beta-glucuronidase reaction product export Clopidogrel Carboxylic Acid, no gene assigned.
- Clopidogrel Acyl-Beta-D-Glucuronide [extracellular space] -> Clopidogrel Acyl-Beta-D-Glucuronide [cytosol]. transport of D-Glucuronate Clopidogrel Acyl-Beta-D-Glucuronide, encoded by 195102.6.211_58.peg.
- Carbon dioxide [extracellular space] <-> Carbon dioxide [cytosol]. CO2 Transporter via Diffusion, no gene assigned.
- Co2+ [cytosol] <-> Co2+ [extracellular space]. cobalt transport in/out via permease (no H+), encoded by CPE_RS12745 or CPE_RS05375.
- cerivastatin-M1 [cytosol] -> cerivastatin-M1 [extracellular space]. beta-glucuronidase reaction product export cerivastatin-M1, no gene assigned.
- cerivastatin-M23 [cytosol] -> cerivastatin-M23 [extracellular space]. beta-glucuronidase reaction product export cerivastatin-M23, no gene assigned.
- cerivastatin-M1-glucuronide [extracellular space] -> cerivastatin-M1-glucuronide [cytosol]. transport of D-Glucuronate cerivastatin-M1-glucuronide, encoded by 195102.6.211_58.peg.
- cerivastatin-M23-glucuronide [extracellular space] -> cerivastatin-M23-glucuronide [cytosol]. transport of D-Glucuronate cerivastatin-M23-glucuronide, encoded by 195102.6.211_58.peg.
- L-cysteine [extracellular space] + proton [extracellular space] <-> L-cysteine [cytosol] + proton [cytosol]. L-cysteine reversible transport via proton symport, no gene assigned.
- Deaminated Amiodarone Glucuronide (M14) [extracellular space] -> Deaminated Amiodarone Glucuronide (M14) [cytosol]. transport of D-Glucuronate Deaminated Amiodarone Glucuronide (M14), encoded by 195102.6.211_58.peg.
- Deaminated Amiodarone (M5) [cytosol] -> Deaminated Amiodarone (M5) [extracellular space]. beta-glucuronidase reaction product export Deaminated Amiodarone (M5), no gene assigned.
- D-alanine [extracellular space] + proton [extracellular space] <-> D-alanine [cytosol] + proton [cytosol]. D-Alanine Transport via Proton Symport, encoded by CPE_RS10085.
- deoxycholic acid [cytosol] + proton [cytosol] <-> deoxycholic acid [extracellular space] + proton [extracellular space]. Deoxycholate exporter, no gene assigned.
- Diclofenac Acyl Glucuronide [extracellular space] -> Diclofenac Acyl Glucuronide [cytosol]. transport of D-Glucuronate Diclofenac Acyl Glucuronide, encoded by 195102.6.211_58.peg.
- Diclofenac [cytosol] -> Diclofenac [extracellular space]. beta-glucuronidase reaction product export Diclofenac, no gene assigned.
- Di-N-Desethylamiodarone Glucuronide Conjugate (DDEA_Glc) [extracellular space] -> Di-N-Desethylamiodarone Glucuronide Conjugate (DDEA_Glc) [cytosol]. transport of D-Glucuronate Di-N-Desethylamiodarone Glucuronide Conjugate (DDEA_Glc), encoded by 195102.6.211_58.peg.
- Di-N-Desethylamiodarone (DDEA) [cytosol] -> Di-N-Desethylamiodarone (DDEA) [extracellular space]. beta-glucuronidase reaction product export Di-N-Desethylamiodarone (DDEA), no gene assigned.